Model Exported from COBRA Toolbox (emilpaulitz/PCM): Shikimate Pathway
Organism: an organism or community that the file does not name
16 reactions and 8 genes.

- 5-Enolpyruvyl-shikimate-3-phosphate -> Orthophosphate + Chorismate in the chloroplast. 5-O-(1-Carboxyvinyl)-3-phosphoshikimate phosphate-lyase (chorismate-forming) (EC 4.2.3.5), encoded by ATBur_0_1G44530.
- H2O, water + Phosphoenolpyruvate + Erythrose 4-phosphate -> Orthophosphate + 3-Deoxy-D-arabino-heptulosonate-7-phosphate in the chloroplast. Phosphoenolpyruvate:D-erythrose-4-phosphate C-(1-carboxyvinyl)transferase (phosphate hydrolysing, 2-carboxy-2-oxoethyl-forming) (EC 2.5.1.54), encoded by ATBur_0_1G30670.
- Orthophosphate + 3-Deoxy-D-arabino-heptulosonate-7-phosphate -> H2O, water + Phosphoenolpyruvate + Erythrose 4-phosphate in the chloroplast. Phosphoenolpyruvate:D-erythrose-4-phosphate C-(1-carboxyvinyl)transferase (phosphate hydrolysing, 2-carboxy-2-oxoethyl-forming) (reversible) (EC 2.5.1.54), encoded by ATBur_0_1G30670.
- H2O, water + Phosphoenolpyruvate + Erythrose 4-phosphate -> Orthophosphate + 3-Deoxy-D-arabino-heptulosonate-7-phosphate in the chloroplast. Phosphoenolpyruvate:D-erythrose-4-phosphate C-(1-carboxyvinyl)transferase (phosphate hydrolysing, 2-carboxy-2-oxoethyl-forming) (EC 2.5.1.54), encoded by ATBur_0_4G40660.
- Orthophosphate + 3-Deoxy-D-arabino-heptulosonate-7-phosphate -> H2O, water + Phosphoenolpyruvate + Erythrose 4-phosphate in the chloroplast. Phosphoenolpyruvate:D-erythrose-4-phosphate C-(1-carboxyvinyl)transferase (phosphate hydrolysing, 2-carboxy-2-oxoethyl-forming) (reversible) (EC 2.5.1.54), encoded by ATBur_0_4G40660.
- H2O, water + Phosphoenolpyruvate + Erythrose 4-phosphate -> Orthophosphate + 3-Deoxy-D-arabino-heptulosonate-7-phosphate in the chloroplast. Phosphoenolpyruvate:D-erythrose-4-phosphate C-(1-carboxyvinyl)transferase (phosphate hydrolysing, 2-carboxy-2-oxoethyl-forming) (EC 2.5.1.54), encoded by ATBur_0_4G47140.
- Orthophosphate + 3-Deoxy-D-arabino-heptulosonate-7-phosphate -> H2O, water + Phosphoenolpyruvate + Erythrose 4-phosphate in the chloroplast. Phosphoenolpyruvate:D-erythrose-4-phosphate C-(1-carboxyvinyl)transferase (phosphate hydrolysing, 2-carboxy-2-oxoethyl-forming) (reversible) (EC 2.5.1.54), encoded by ATBur_0_4G47140.
- H2O, water + 3-Dehydroshikimate -> 3-Dehydroquinate in the chloroplast. 3-dehydroquinate hydro-lyase (reversible) (EC 4.2.1.10), encoded by ATBur_0_3G15590.
- 3-Dehydroquinate -> H2O, water + 3-Dehydroshikimate in the chloroplast. 3-dehydroquinate hydro-lyase (EC 4.2.1.10), encoded by ATBur_0_3G15590.
- NADPH + H+, proton + 3-Dehydroshikimate -> NADP+ + Shikimate in the chloroplast. shikimate:NADP+ 3-oxidoreductase (EC 1.1.1.25, 1.1.1.282), encoded by ATBur_0_3G15590.
- Adenosine 5-triphosphate + Shikimate -> Adenosine 5-diphosphate + H+, proton + Shikimate 3-phosphate in the chloroplast. SA kinase (EC 2.7.1.71), no gene assigned.
- Phosphoenolpyruvate + Shikimate 3-phosphate -> Orthophosphate + 5-Enolpyruvyl-shikimate-3-phosphate in the chloroplast. phosphoenolpyruvate:3-phosphoshikimate 5-O-(1-carboxyvinyl)-transferase (EC 2.5.1.19), encoded by ATBur_0_1G44540.
- Orthophosphate + 5-Enolpyruvyl-shikimate-3-phosphate -> Phosphoenolpyruvate + Shikimate 3-phosphate in the chloroplast. phosphoenolpyruvate:3-phosphoshikimate 5-O-(1-carboxyvinyl)-transferase (reversible) (EC 2.5.1.19), encoded by ATBur_0_1G44540.
- Phosphoenolpyruvate + Shikimate 3-phosphate -> Orthophosphate + 5-Enolpyruvyl-shikimate-3-phosphate in the chloroplast. phosphoenolpyruvate:3-phosphoshikimate 5-O-(1-carboxyvinyl)-transferase (EC 2.5.1.19), encoded by ATBur_0_2G44010.
- Orthophosphate + 5-Enolpyruvyl-shikimate-3-phosphate -> Phosphoenolpyruvate + Shikimate 3-phosphate in the chloroplast. phosphoenolpyruvate:3-phosphoshikimate 5-O-(1-carboxyvinyl)-transferase (reversible) (EC 2.5.1.19), encoded by ATBur_0_2G44010.
- 3-Deoxy-D-arabino-heptulosonate-7-phosphate -> Orthophosphate + 3-Dehydroquinate in the chloroplast. 2-Dehydro-3-deoxy-D-arabino-heptonate 7-phosphate phosphate-lyase (cyclyzing) (EC 4.2.3.4), encoded by ATBur_0_5G64850.